Reactions with no subsystem in Escherichia coli P0302308 1
Subsystem of AGORA2 Escherichia coli P0302308 1, a genome-scale metabolic model of Escherichia coli P0302308 1, version 2.01. It holds 36 reactions and 11 genes.

- ADP [cytosol] + 4 proton [periplasm] + hydrogenphosphate [cytosol] -> ATP [cytosol] + Water [cytosol] + 3 proton [cytosol]. ATP synthase (four protons for one ATP), periplasmatic, no gene assigned.
- 2 proton [cytosol] + 0.5 O2 [cytosol] + Ubiquinol-8 [cytosol] -> Water [cytosol] + 2 proton [periplasm] + Ubiquinone-8 [cytosol]. cytochrome oxidase bd (ubiquinol-8: 2 protons), periplasmatic, no gene assigned.
- Formate [cytosol] + 3 proton [cytosol] + Ubiquinone-8 [cytosol] -> Carbon dioxide [cytosol] + 2 proton [periplasm] + Ubiquinol-8 [cytosol]. formate dehydrogenase (quinone-8: 2 protons), periplasmatic, no gene assigned.
- Reduced FMN + Isethionic acid + O2 -> FMN + glycolaldehyde + Water + proton + Sulfite in the cytosol. FMNH2-dependent monooxygenase (EC 1.14.14.5), encoded by ECP03023081_RS09125.
- Reduced FMN + methanesulfonate + O2 -> formaldehyde + FMN + Water + proton + Sulfite in the cytosol. FMNH2-dependent monooxygenase (methanesulfonate) (EC 1.14.14.34, 1.14.14.5, 1.14.14.), encoded by ECP03023081_RS09125.
- ethanesulfonate + Reduced FMN + O2 -> Acetaldehyde + FMN + Water + proton + Sulfite in the cytosol. FMNH2-dependent monooxygenase (ethanesulfonate), encoded by ECP03023081_RS09125.
- butanesulfonate + Reduced FMN + O2 -> Butanal + FMN + Water + proton + Sulfite in the cytosol. FMNH2-dependent monooxygenase (butanesulfonate) (EC 1.14.14.5), encoded by ECP03023081_RS09125.
- Reduced FMN + hexanesulfonate + O2 -> FMN + Water + proton + hexanal + Sulfite in the cytosol. FMN-dependent monooxygenase (hexanesulfonate), encoded by ECP03023081_RS09125.
- Reduced FMN + O2 + sulfoacetate -> FMN + glyoxylate + Water + proton + Sulfite in the cytosol. FMNH2-dependent monooxygenase (sulfoacetate), encoded by ECP03023081_RS09125.
- Reduced ferredoxin + Nicotinamide adenine dinucleotide phosphate -> Oxidized ferredoxin + proton + Nicotinamide adenine dinucleotide phosphate - reduced in the cytosol. frdo (EC 1.18.1.2), encoded by ECP03023081_RS24585.
- Reduced ferredoxin -> Oxidized ferredoxin + Hydrogen in the cytosol. hydrogen:ferredoxin oxidoreductase (EC 1.12.7.2), no gene assigned.
- Hydrogen [cytosol] + 2 proton [cytosol] + Ubiquinone-8 [cytosol] -> 2 proton [periplasm] + Ubiquinol-8 [cytosol]. hydrogenase (ubiquinone-8: 2 protons), periplasmatic, no gene assigned.
- Hydrogen [cytosol] + 2 proton [cytosol] + Menaquinone 8 [cytosol] -> 2 proton [periplasm] + Menaquinol 8 [cytosol]. Hydrogenase (menaquinone8: 2 protons), periplasmatic, no gene assigned.
- 4 proton [cytosol] + Menaquinol 8 [cytosol] + 0.5 O2 [cytosol] -> Water [cytosol] + 4 proton [periplasm] + Menaquinone 8 [cytosol]. Cytochrome oxidase, proton pump (Menaquinol), periplasmatic, no gene assigned.
- proton + Menaquinone 8 + Nicotinamide adenine dinucleotide - reduced -> Menaquinol 8 + Nicotinamide adenine dinucleotide in the cytosol. NADH dehydrogenase (menaquinone-8 & 0 protons) (EC 1.6.5.3), encoded by ECP03023081_RS10035.
- 2 proton [cytosol] + Menaquinol 8 [cytosol] + 0.5 O2 [cytosol] -> Water [cytosol] + 2 proton [periplasm] + Menaquinone 8 [cytosol]. cytochrome oxidase bd (menaquinol-8: 2 protons), periplasmatic, no gene assigned.
- 0.0079397 10-Formyltetrahydrofolate + 0.0079397 2-Demethylmenaquinone 8 + 0.0079397 5-Methyltetrahydrofolate + 0.0079397 acyl carrier protein + 0.0018061 Peptidoglycan polymer (n subunits) + 0.0079397 Adenosylcobalamin + 0.26756 L-alanine + 0.0079397 S-Adenosyl-L-methionine + 0.1934 L-arginine + 0.14833 L-asparagine + 0.14833 L-aspartate + 41.2914 ATP + 0.0079397 calcium(2+) + 0.0079397 Chloride + 0.0085871 cardiolipin (tetraoctadecanoyl, n-C18:0) + 0.0085871 cardiolipin (14-methyl-hexadecanoyl, anteiso-C17) + 0.0085871 cardiolipin (15-methyl-hexadecanoyl, iso-C17) + 0.0079397 Coenzyme A + 0.0079397 Co2+ + 0.025039 core oligosaccharide lipid A + 0.026124 CTP + 0.0079397 Cu2+ + 0.056954 L-cysteine + 0.013248 dATP + 0.013625 dCTP + 0.013625 dGTP + DNA replication + 0.02504 dTDP-L-rhamnose + 0.013248 dTTP + 0.0079397 Flavin adenine dinucleotide oxidized + 0.0079397 Fe2+ + 0.0079397 Fe3+ + 0.261 L-glutamine + 0.261 L-glutamate + 0.40933 Glycine + 0.0079397 Reduced glutathione + 0.042403 GTP + 41.257 proton + 0.081948 L-histidine + 0.27043 L-isoleucine + 0.0079397 potassium + 0.02504 KDO(2)-lipid IV(A) with laurate + 0.34746 L-leucine + 0.3237 L-lysine + 0.1135 L-methionine + 0.0079397 magnesium + 0.0079397 Mn2+ + 0.0079397 Menaquinone 8 + 0.0079397 Nicotinamide adenine dinucleotide + 0.0079397 Nicotinamide adenine dinucleotide phosphate + 0.0085871 phosphatidylethanolamine (dioctadecanoyl, n-C18:0) + 0.0085871 Phosphatidylethanolamine (14-methyl-hexadecanoyl, anteiso-C17) + 0.0085871 Phosphatidylethanolamine (15-methyl-hexadecanoyl, iso-C17) + 0.0085871 Phosphatidylglycerol (dioctadecanoyl, n-C18:0) + 0.0085871 Phosphatidylglycerol (14-methyl-hexadecanoyl, anteiso-C17) + 0.0085871 Phosphatidylglycerol (15-methyl-hexadecanoyl, iso-C17) + 0.17619 L-phenylalanine + 0.0079397 Protoheme + 0.16103 L-proline + Protein biosynthesis + 0.0079397 Putrescine + 0.0079397 Pyridoxal 5-phosphate + 0.0079397 Ubiquinone-8 + 0.0079397 Riboflavin + RNA transcription + 0.21675 L-serine + 0.0079397 Siroheme + 0.0079397 sulfate + 0.0079397 Spermidine + 0.0079397 5,6,7,8-Tetrahydrofolate + 0.0079397 Thiamine diphosphate + 0.18684 L-threonine + 0.054496 L-tryptophan + 0.11104 L-tyrosine + 0.0018061 Undecaprenyl diphosphate + 0.028225 UTP + 0.30772 L-valine + 0.0079397 Zinc -> 0.0072242 Peptidoglycan polymer (n-1 subunits) + 41.257 ADP + 0.0079397 apoprotein + Produced biomass + 0.0079397 Cobinamide + 0.0079397 5,6-Dimethylbenzimidazole + 45.354 Water + 41.2491 hydrogenphosphate + 0.18489 Diphosphate in the cytosol. bio1, no gene assigned.
- Dimethyl sulfoxide + Menaquinol 8 -> Dimethyl sulfide + Water + Menaquinone 8 in the cytosol. Dimethyl sulfoxide reductase (Menaquinol 8) (EC 1.8.5.3), encoded by ECP03023081_RS08920 and ECP03023081_RS08910 and ECP03023081_RS08915.
- Dimethyl sulfoxide [periplasm] + Menaquinol 8 [cytosol] -> Dimethyl sulfide [periplasm] + Water [periplasm] + Menaquinone 8 [cytosol]. Dimethyl sulfoxide reductase (Menaquinol), periplasmatic, no gene assigned.
- 2 proton [periplasm] + 3 Menaquinol 8 [cytosol] + Nitrite [periplasm] -> 2 Water [periplasm] + 3 Menaquinone 8 [cytosol] + Ammonium [periplasm]. Ammonia-forming cytochrome c nitrite reductase, periplasmic (Menaquinol), periplasmatic, no gene assigned.
- 2 proton [cytosol] + Menaquinol 8 [cytosol] + Nitrate [cytosol] -> Water [cytosol] + 2 proton [periplasm] + Menaquinone 8 [cytosol] + Nitrite [cytosol]. Nitrate reductase (Menaquinol-8), periplasmatic, no gene assigned.
- 6 Ferricytochrome c + 2 Water + Ammonium <-> 6 Ferrocytochrome C + 8 proton + Nitrite in the cytosol. Cytochrome c nitrite reductase (EC 1.7.2.2), encoded by ECP03023081_RS25415.
- Menaquinol 8 [cytosol] + Nitrate [periplasm] -> Water [periplasm] + Menaquinone 8 [cytosol] + Nitrite [periplasm]. Respiratory nitrate reductase, periplasmic (Menaquinol), periplasmatic, no gene assigned.
- 2 proton [periplasm] + Nitrite [periplasm] + 3 Ubiquinol-8 [cytosol] -> 2 Water [periplasm] + Ammonium [periplasm] + 3 Ubiquinone-8 [cytosol]. Ammonia-forming cytochrome c nitrite reductase, periplasmic (Ubiquinol), periplasmatic, no gene assigned.
- proton + Menaquinol 8 + Trimethylamine N-oxide -> Water + Menaquinone 8 + trimethylamine in the cytosol. Trimethylamine N-oxide reductase (menaquinol 8) (EC 1.6.6.9), encoded by ECP03023081_RS08915 and ECP03023081_RS08920 and ECP03023081_RS08910.
- proton [periplasm] + Menaquinol 8 [cytosol] + Trimethylamine N-oxide [periplasm] -> Water [periplasm] + Menaquinone 8 [cytosol] + trimethylamine [periplasm]. Trimethylamine N-oxide reductase menaquinol 8 (extracellular) irreversible, periplasmatic, no gene assigned.
- 2-Demethylmenaquinol 8 [cytosol] + proton [periplasm] + Trimethylamine N-oxide [periplasm] <-> 2-Demethylmenaquinone 8 [cytosol] + Water [periplasm] + trimethylamine [periplasm]. Trimethylamine N-oxide reductase demethylmenaquinol 8 (extracellular), periplasmatic, no gene assigned.
- 2-Demethylmenaquinone 8 + Hydrogen -> 2-Demethylmenaquinol 8 in the cytosol. Hydrogenase (Demethylmenaquinone-8: 2 protons) (EC 1.12.99.6), encoded by (ECP03023081_RS19885 or ECP03023081_RS09320) and (ECP03023081_RS19870 or ECP03023081_RS09325).
- 2-Demethylmenaquinol 8 + Dimethyl sulfoxide -> 2-Demethylmenaquinone 8 + Dimethyl sulfide + Water in the cytosol. Dimethyl sulfoxide reductase (Demethylmenaquinol 8) (EC 1.8.5.3), encoded by ECP03023081_RS08920 and ECP03023081_RS08910 and ECP03023081_RS08915.
- 2-Demethylmenaquinone 8 + proton + Nicotinamide adenine dinucleotide - reduced -> 2-Demethylmenaquinol 8 + Nicotinamide adenine dinucleotide in the cytosol. NADH dehydrogenase (demethylmenaquinone-8 & 0 protons) (EC 1.6.5.3), encoded by ECP03023081_RS10035.
- 2-Demethylmenaquinol 8 [cytosol] + Dimethyl sulfoxide [periplasm] -> 2-Demethylmenaquinone 8 [cytosol] + Dimethyl sulfide [periplasm] + Water [periplasm]. Dimethyl sulfoxide reductase (2-demethylmenaquinone), periplasmatic, no gene assigned.
- 2-Demethylmenaquinol 8 + proton + Trimethylamine N-oxide -> 2-Demethylmenaquinone 8 + Water + trimethylamine in the cytosol. Trimethylamine N-oxide reductase (demethylmenaquinol 8) (EC 1.6.6.9), encoded by ECP03023081_RS08910 and ECP03023081_RS08920 and ECP03023081_RS08915.
- proton + Nicotinamide adenine dinucleotide - reduced + Ubiquinone-8 -> Nicotinamide adenine dinucleotide + Ubiquinol-8 in the cytosol. NADH dehydrogenase (ubiquinone-8 ) (EC 1.6.5.3), encoded by ECP03023081_RS10035.
- 4.5 proton [cytosol] + Nicotinamide adenine dinucleotide - reduced [cytosol] + Ubiquinone-8 [cytosol] -> 3.5 proton [periplasm] + Nicotinamide adenine dinucleotide [cytosol] + Ubiquinol-8 [cytosol]. NADH dehydrogenase (ubiquinone-8 & 3.5 protons), periplasmatic, no gene assigned.
- 2 proton [cytosol] + Nitrate [cytosol] + Ubiquinol-8 [cytosol] -> Water [cytosol] + 2 proton [periplasm] + Nitrite [cytosol] + Ubiquinone-8 [cytosol]. Nitrate reductase (Ubiquinol-8), periplasmatic, no gene assigned.
- Nitrate [periplasm] + Ubiquinol-8 [cytosol] -> Water [periplasm] + Nitrite [periplasm] + Ubiquinone-8 [cytosol]. Respiratory nitrate reductase, periplasmic (Ubiquinol), periplasmatic, no gene assigned.

Genes: ECP03023081_RS08920, ECP03023081_RS08910, ECP03023081_RS08915, ECP03023081_RS09125, ECP03023081_RS24585, ECP03023081_RS19885, ECP03023081_RS09320, ECP03023081_RS19870, ECP03023081_RS09325, ECP03023081_RS10035, ECP03023081_RS25415